Biosynthesis of nucleotide sugars - Humisphaera borealis
KEGG pathway hbs01250
Organism: Humisphaera borealis (Prokaryotes > Bacteria > Planctomycetota > Humisphaera)
Genes are placed on KEGG's reference pathway by orthology. The organism may not use every step.
Class: Pathway map

ADP-LDmanHep biosynthesis, sedoheptulose-7P => ADP-LDmanHep (module M00064, complete in this genome)
Step 1: Sedoheptulose 7-phosphate <=> D-glycero-beta-D-manno-Heptose 7-phosphate (R05645, EC 5.3.1.28). Catalysed by D-sedoheptulose 7-phosphate isomerase: IPV69_10370, IPV69_25945.
Step 2: D-glycero-beta-D-manno-Heptose 7-phosphate => D-glycero-beta-D-manno-Heptose 1,7-bisphosphate. ATP + D-glycero-beta-D-manno-Heptose 7-phosphate <=> ADP + D-glycero-beta-D-manno-Heptose 1,7-bisphosphate (R05646, EC 2.7.1.167). Catalysed by D-beta-D-heptose 7-phosphate kinase / D-beta-D-heptose 1-phosphate adenosyltransferase: rfaE2 (IPV69_09095).
Step 3: D-glycero-beta-D-manno-Heptose 1,7-bisphosphate => D-glycero-beta-D-manno-Heptose 1-phosphate. D-glycero-beta-D-manno-Heptose 1,7-bisphosphate + H2O <=> D-glycero-beta-D-manno-Heptose 1-phosphate + Orthophosphate (R05647, EC 3.1.3.82). Catalysed by D-glycero-D-manno-heptose 1,7-bisphosphate phosphatase: IPV69_10360.
Step 4: D-glycero-beta-D-manno-Heptose 1-phosphate => ADP-D-glycero-beta-D-manno-heptose. ATP + D-glycero-beta-D-manno-Heptose 1-phosphate <=> Diphosphate + ADP-D-glycero-beta-D-manno-heptose (R05644, EC 2.7.7.70). Catalysed by D-beta-D-heptose 7-phosphate kinase / D-beta-D-heptose 1-phosphate adenosyltransferase: rfaE2.
Step 5: ADP-D-glycero-beta-D-manno-heptose <=> ADP-L-glycero-beta-D-manno-heptose (R05176, EC 5.1.3.20). Catalysed by ADP-L-glycero-D-manno-heptose 6-epimerase: rfaD (IPV69_26160).

GDP-D-Rha4N biosynthesis, Fru-6P => GDP-D-Rha4N (module M01006, complete in this genome)
Step 1: D-Fructose 6-phosphate <=> D-Mannose 6-phosphate. D-Mannose 6-phosphate <=> D-Fructose 6-phosphate (R00772, EC 5.3.1.8). Catalysed by mannose-6-phosphate isomerase: IPV69_18215.
Step 2: D-Mannose 6-phosphate <=> D-Mannose 1-phosphate (R01818, EC 5.4.2.8). Catalysed by phosphomannomutase: glmM (IPV69_24425), IPV69_26245.
Step 3: D-Mannose 1-phosphate => GDP-mannose. GTP + D-Mannose 1-phosphate <=> Diphosphate + GDP-mannose (R00885, EC 2.7.7.13). Catalysed by mannose-1-phosphate guanylyltransferase: IPV69_10375; mannose-1-phosphate guanylyltransferase: IPV69_18685.
Step 4: GDP-mannose => GDP-4-dehydro-6-deoxy-D-mannose. GDP-mannose <=> GDP-4-dehydro-6-deoxy-D-mannose + H2O (R00888, EC 4.2.1.47). Catalysed by GDPmannose 4,6-dehydratase: IPV69_04470, gmd (IPV69_17060).
Step 5: GDP-4-dehydro-6-deoxy-D-mannose => GDP-4-amino-4,6-dideoxy-alpha-D-mannose. GDP-4-amino-4,6-dideoxy-alpha-D-mannose + 2-Oxoglutarate <=> GDP-4-dehydro-6-deoxy-D-mannose + L-Glutamate (R10460, EC 2.6.1.102). Catalysed by perosamine synthetase: IPV69_15535.

dTDP-L-Rha biosynthesis, Glc-1P => dTDP-L-Rha (module M00793, complete in this genome)
Step 1: D-Glucose 1-phosphate => dTDP-glucose. dTTP + D-Glucose 1-phosphate <=> Diphosphate + dTDP-glucose (R02328, EC 2.7.7.24). Catalysed by glucose-1-phosphate thymidylyltransferase: rfbA (IPV69_18925).
Step 2: dTDP-glucose => dTDP-4-oxo-6-deoxy-D-glucose. dTDP-glucose <=> dTDP-4-oxo-6-deoxy-D-glucose + H2O (R06513, EC 4.2.1.46). Catalysed by dTDP-glucose 4,6-dehydratase: IPV69_01240, rfbB (IPV69_18935), IPV69_24840.
Step 3: dTDP-4-oxo-6-deoxy-D-glucose <=> dTDP-4-dehydro-beta-L-rhamnose (R06514, EC 5.1.3.13). Catalysed by dTDP-4-dehydrorhamnose 3,5-epimerase: rfbC (IPV69_20385).
Step 4: dTDP-4-dehydro-beta-L-rhamnose => dTDP-L-rhamnose. dTDP-L-rhamnose + NADP+ <=> dTDP-4-dehydro-beta-L-rhamnose + NADPH + H+ (R02777, EC 1.1.1.133). Catalysed by dTDP-4-dehydrorhamnose reductase: rfbD (IPV69_18955).

UDP-Glc biosynthesis, Glc => UDP-Glc (module M00549, complete in this genome)
Step 1: alpha-D-Glucose => alpha-D-Glucose 6-phosphate. ATP + alpha-D-Glucose <=> ADP + alpha-D-Glucose 6-phosphate (R01786, EC 2.7.1.2). Catalysed by glucokinase: glk (IPV69_10345); glucokinase: IPV69_03915, IPV69_25950.
Step 2: alpha-D-Glucose 6-phosphate => D-Glucose 1-phosphate. D-Glucose 1-phosphate <=> alpha-D-Glucose 6-phosphate (R00959, EC 5.4.2.2). Catalysed by phosphoglucomutase: pgm (IPV69_05025).
Step 3: D-Glucose 1-phosphate => UDP-glucose. UTP + D-Glucose 1-phosphate <=> Diphosphate + UDP-glucose (R00289, EC 2.7.7.9). Catalysed by UTP--glucose-1-phosphate uridylyltransferase: galU (IPV69_06520), IPV69_25010.

UDP-GlcA/GalA biosynthesis, UDP-Glc => UDP-GlcA => UDP-GalA (module M00999, complete in this genome)
Step 1: UDP-glucose => UDP-glucuronate. UDP-glucose + H2O + 2 NAD+ <=> UDP-glucuronate + 2 NADH + 2 H+ (R00286, EC 1.1.1.22). Catalysed by UDPglucose 6-dehydrogenase: IPV69_07950, IPV69_12630.
Step 2: UDP-glucuronate <=> UDP-D-galacturonate (R01385, EC 5.1.3.6). Catalysed by UDP-glucuronate 4-epimerase: IPV69_02925.

UDP-MurNAc biosynthesis, Fru-6P => UDP-MurNAc (module M00995, partly present)
Step 1: D-Fructose 6-phosphate => D-Glucosamine 6-phosphate. L-Glutamine + D-Fructose 6-phosphate <=> L-Glutamate + D-Glucosamine 6-phosphate (R00768, EC 2.6.1.16). Catalysed by glutamine---fructose-6-phosphate transaminase (isomerizing): glmS (IPV69_17535).
Step 2: D-Glucosamine 6-phosphate => alpha-D-Glucosamine 1-phosphate. Reaction R02060. No gene is listed for this step.
Step 3: alpha-D-Glucosamine 1-phosphate => N-Acetyl-alpha-D-glucosamine 1-phosphate. Acetyl-CoA + alpha-D-Glucosamine 1-phosphate <=> CoA + N-Acetyl-alpha-D-glucosamine 1-phosphate (R05332, EC 2.3.1.157). Catalysed by bifunctional UDP-N-acetylglucosamine pyrophosphorylase / glucosamine-1-phosphate N-acetyltransferase: IPV69_16425.
Step 4: N-Acetyl-alpha-D-glucosamine 1-phosphate => UDP-N-acetyl-alpha-D-glucosamine. UTP + N-Acetyl-alpha-D-glucosamine 1-phosphate <=> Diphosphate + UDP-N-acetyl-alpha-D-glucosamine (R00416, EC 2.7.7.23). Catalysed by UDP-N-acetylglucosamine/UDP-N-acetylgalactosamine diphosphorylase: IPV69_22855; bifunctional UDP-N-acetylglucosamine pyrophosphorylase / glucosamine-1-phosphate N-acetyltransferase: IPV69_16425.
Step 5: UDP-N-acetyl-alpha-D-glucosamine => UDP-N-acetyl-3-(1-carboxyvinyl)-D-glucosamine. Phosphoenolpyruvate + UDP-N-acetyl-alpha-D-glucosamine <=> UDP-N-acetyl-3-(1-carboxyvinyl)-D-glucosamine + Orthophosphate (R00660, EC 2.5.1.7). Catalysed by UDP-N-acetylglucosamine 1-carboxyvinyltransferase: murA (IPV69_05195).
Step 6: UDP-N-acetyl-3-(1-carboxyvinyl)-D-glucosamine => UDP-N-acetylmuramate. UDP-N-acetylmuramate + NAD+ <=> UDP-N-acetyl-3-(1-carboxyvinyl)-D-glucosamine + NADH + H+ (R03191, EC 1.3.1.98). Catalysed by UDP-N-acetylmuramate dehydrogenase: murB (IPV69_22710). Alternatively: UDP-N-acetylmuramate + NADP+ <=> UDP-N-acetyl-3-(1-carboxyvinyl)-D-glucosamine + NADPH + H+ (R03192, EC 1.3.1.98). Catalysed by UDP-N-acetylmuramate dehydrogenase: murB.

CMP-KDO biosynthesis, ribulose-5P => CMP-KDO (module M00063, partly present)
Step 1: D-Ribulose 5-phosphate => D-Arabinose 5-phosphate. D-Arabinose 5-phosphate <=> D-Ribulose 5-phosphate (R01530, EC 5.3.1.13). Catalysed by arabinose-5-phosphate isomerase: IPV69_15315.
Step 2: D-Arabinose 5-phosphate => 3-Deoxy-D-manno-octulosonate 8-phosphate. 3-Deoxy-D-manno-octulosonate 8-phosphate + Orthophosphate <=> Phosphoenolpyruvate + D-Arabinose 5-phosphate + H2O (R03254, EC 2.5.1.55). Catalysed by 2-dehydro-3-deoxyphosphooctonate aldolase (KDO 8-P synthase): kdsA (IPV69_13460).
Step 3: 3-Deoxy-D-manno-octulosonate 8-phosphate => 3-Deoxy-D-manno-octulosonate. Reaction R03350. No gene is listed for this step.
Step 4: 3-Deoxy-D-manno-octulosonate => CMP-3-deoxy-D-manno-octulosonate. CTP + 3-Deoxy-D-manno-octulosonate <=> Diphosphate + CMP-3-deoxy-D-manno-octulosonate (R03351, EC 2.7.7.38). Catalysed by 3-deoxy-manno-octulosonate cytidylyltransferase (CMP-KDO synthetase): kdsB (IPV69_23120).

GDP-DDmanHep biosynthesis, sedoheptulose-7P => GDP-DDmanHep (module M01028, partly present)
Step 1: Sedoheptulose 7-phosphate <=> D-glycero-alpha-D-manno-Heptose 7-phosphate (R09769, EC 5.3.1.28). Catalysed by D-sedoheptulose 7-phosphate isomerase: IPV69_10370, IPV69_25945.
Step 2: D-glycero-alpha-D-manno-Heptose 7-phosphate => D-glycero-alpha-D-manno-Heptose 1,7-bisphosphate. D-glycero-alpha-D-manno-Heptose 7-phosphate + ATP <=> D-glycero-alpha-D-manno-Heptose 1,7-bisphosphate + ADP (R09770, EC 2.7.1.168). Catalysed by D-glycero-alpha-D-manno-heptose-7-phosphate kinase: IPV69_10385.
Step 3: D-glycero-alpha-D-manno-Heptose 1,7-bisphosphate => D-glycero-alpha-D-manno-Heptose 1-phosphate. D-glycero-alpha-D-manno-Heptose 1,7-bisphosphate + H2O <=> D-glycero-alpha-D-manno-Heptose 1-phosphate + Orthophosphate (R09771, EC 3.1.3.83). Catalysed by D-glycero-D-manno-heptose 1,7-bisphosphate phosphatase: IPV69_10360.
Step 4: D-glycero-alpha-D-manno-Heptose 1-phosphate => GDP-D-glycero-alpha-D-manno-heptose. Reaction R09772. No gene is listed for this step.

Further reactions
* D-Glucose 1-phosphate => CDP-glucose. CTP + D-Glucose 1-phosphate <=> Diphosphate + CDP-glucose (R00956, EC 2.7.7.33). Catalysed by glucose-1-phosphate cytidylyltransferase: IPV69_07955.
* UDP-N-acetyl-alpha-D-glucosamine => UDP-N-acetyl-2-amino-2-deoxy-D-glucuronate. UDP-N-acetyl-alpha-D-glucosamine + 2 NAD+ + H2O <=> UDP-N-acetyl-2-amino-2-deoxy-D-glucuronate + 2 NADH + 2 H+ (R00421, EC 1.1.1.136). Catalysed by UDP-N-acetyl-D-glucosamine dehydrogenase: IPV69_12550.
* N-Acetyl-alpha-D-galactosamine 1-phosphate => UDP-N-acetyl-D-galactosamine. UTP + N-Acetyl-alpha-D-galactosamine 1-phosphate <=> Diphosphate + UDP-N-acetyl-D-galactosamine (R10183, EC 2.7.7.83). Catalysed by UDP-N-acetylglucosamine/UDP-N-acetylgalactosamine diphosphorylase: IPV69_22855.
* 1,6-Anhydro-N-acetyl-beta-muramate => N-Acetylmuramic acid 6-phosphate. ATP + 1,6-Anhydro-N-acetyl-beta-muramate + H2O <=> ADP + N-Acetylmuramic acid 6-phosphate (R12755, EC 2.7.1.170). Catalysed by anhydro-N-acetylmuramic acid kinase: IPV69_16580.
* UDP-glucuronate => UDP-D-xylose. UDP-glucuronate <=> UDP-D-xylose + CO2 (R01384, EC 4.1.1.35). Catalysed by UDP-glucuronate decarboxylase: IPV69_07945.
* 2,4-Diacetamido-2,4,6-trideoxy-D-mannopyranose => N,N'-Diacetyllegionaminate. 2,4-Diacetamido-2,4,6-trideoxy-D-mannopyranose + Phosphoenolpyruvate + H2O <=> N,N'-Diacetyllegionaminate + Orthophosphate (R10304, EC 2.5.1.101). Catalysed by N,N'-diacetyllegionaminate synthase: IPV69_22560.
* D-Glucuronate => D-Glucuronate 1-phosphate. ATP + D-Glucuronate <=> ADP + D-Glucuronate 1-phosphate (R01476, EC 2.7.1.43). Catalysed by glucuronokinase: IPV69_06525.
* alpha-D-Galactose => alpha-D-Galactose 1-phosphate. ATP + alpha-D-Galactose <=> ADP + alpha-D-Galactose 1-phosphate (R01092, EC 2.7.1.6). Catalysed by galactokinase: IPV69_08370, galK (IPV69_12025).
* GDP-4-dehydro-6-deoxy-D-mannose => GDP-L-fucose. GDP-L-fucose + NADP+ <=> GDP-4-dehydro-6-deoxy-D-mannose + NADPH + H+ (R05692, EC 1.1.1.271). Catalysed by GDP-L-fucose synthase: IPV69_17065.
* UDP-glucose <=> UDP-alpha-D-galactose (R00291, EC 5.1.3.2). Catalysed by UDP-glucose 4-epimerase: IPV69_08685, galE (IPV69_10965), IPV69_12620, IPV69_16530.
* GDP-mannose <=> GDP-L-galactose (R00889, EC 5.1.3.18). Catalysed by GDP-D-mannose 3', 5'-epimerase: IPV69_06935.
* GDP-mannose <=> GDP-L-gulose (R07672, EC 5.1.3.18). Catalysed by GDP-D-mannose 3', 5'-epimerase: IPV69_06935.
* alpha-D-Glucose 6-phosphate <=> D-Fructose 6-phosphate (R13199, EC 5.3.1.9). Catalysed by glucose-6-phosphate isomerase: pgi (IPV69_11705).
* D-Fructose => D-Fructose 6-phosphate. ATP + D-Fructose <=> ADP + D-Fructose 6-phosphate (R00760, EC 2.7.1.4). Catalysed by fructokinase: IPV69_03780.

Modules complete in this genome
* ADP-LDmanHep biosynthesis, sedoheptulose-7P => ADP-LDmanHep (M00064)
* UDP-Glc biosynthesis, Glc => UDP-Glc (M00549)
* dTDP-L-Rha biosynthesis, Glc-1P => dTDP-L-Rha (M00793)
* GDP-L-Fuc biosynthesis, GDP-Man => GDP-L-Fuc (M01016)
* UDP-GlcA/GalA biosynthesis, UDP-Glc => UDP-GlcA => UDP-GalA (M00999)
* GDP-D-Rha4N biosynthesis, Fru-6P => GDP-D-Rha4N (M01006)
* UDP-Galf biosynthesis, UDP-Glc => UDP-Galf (M01004)
* GDP-Man biosynthesis, Fru-6P => GDP-Man (M01000)
